output_orthofinder_from_HS (PaulineGHG/aucomana): L-glutamine biosynthesis III
Organism: an organism or community that the file does not name
5 reactions and 5 genes.

- phosphoenolpyruvate + hydrogencarbonate => phosphate + oxaloacetate in the cytosol. phosphoenolpyruvate carboxylase, encoded by LF82_1696.
- acetyl-CoA + H2O + oxaloacetate => citrate + CoA + H+ in the cytosol. citrate (Si)-synthase, encoded by LF82_0875.
- citrate <=> cis-aconitate + H2O in the cytosol. aconitate hydratase 1, encoded by (LF82_0018) or (LF82_0019).
- cis-aconitate + H2O <=> D-threo-isocitrate in the cytosol. cis-aconitate hydratase, encoded by (LF82_0018) or (LF82_0019).
- D-threo-isocitrate + NADP+ <=> 2-oxoglutarate + NADPH + CO2 in the cytosol. isocitrate dehydrogenase, NADP-dependent, encoded by LF82_1086.

Genes: LF82_0018, LF82_0019, LF82_0875, LF82_1086, LF82_1696